One subsystem of AGORA2 Salmonella enterica subsp enterica serovar Enteritidis str CDC 2010K 1543, a genome-scale metabolic model of Salmonella enterica subsp enterica serovar Enteritidis str CDC 2010K 1543, version 2.01: 20 reactions and 22 genes.

reaction | equation | compartment | EC | gene rule | PMID
Methyltransferase | 5 Methyltetrahydropteroyltri L glutamate + S-Adenosyl-L-homocysteine + H+ ⇌ S-Adenosyl-L-methionine + Tetrahydropteroyltri L glutamate | cytosol | 2.1.1.- | SEEE1543_RS42360 | -
S-adenosylhomocysteine nucleosidase reversible | S-Adenosyl-L-homocysteine + H2O ⇌ Adenine + S-Ribosyl-L-homocysteine | cytosol | 3.2.2.9 | SEEE1543_RS40015 and SEEE1543_RS40015 | -
S-ribosylhomocysteine cleavage enzyme | S-Ribosyl-L-homocysteine → 4,5-dihydroxy-2,3-pentanedione + L-homocysteine | cytosol | 4.4.1.21 | SEEE1543_RS25285 | -
Cystathionine Beta-Synthase | L-homocysteine + L-serine → L-cystathionine + H2O | cytosol | 4.2.1.22 | 882877.3.1137_7.peg or 882877.3.4118_5.peg | -
cystathionine b-lyase | L-cystathionine + H2O → L-homocysteine + Ammonium + Pyruvate | cytosol | 4.4.1.8 | 882877.3.4499_18.peg | -
Methionine Synthase | 5-Methyltetrahydrofolate + L-homocysteine → H+ + L-methionine + 5,6,7,8-Tetrahydrofolate | cytosol | 2.1.1.13 | 882877.3.3659.peg | -
Methionine Adenosyltransferase | ATP + H2O + L-methionine → S-Adenosyl-L-methionine + phosphate + Diphosphate | cytosol | 2.5.1.6 | SEEE1543_RS44575 | -
L-methionine-S-oxide reductase, reversible | L-Methionine Sulfoxide + Reduced thioredoxin ⇌ H2O + L-methionine + Oxidized thioredoxin | cytosol | 1.8.4.13, 1.8.4.14 | SEEE1543_RS41910 | -
cysteine synthase (Thiosulfate) | O-Acetyl-L-serine + Reduced thioredoxin + thiosulfate(2-) ⇌ Acetate + L-cysteine + H+ + Sulfite + Oxidized thioredoxin | cytosol | 2.5.1.47 | SEEE1543_RS43150 | -
Cysteine Desulfhydrase | L-cysteine + H2O → Hydrogen sulfide + Ammonium + Pyruvate | cytosol | 4.4.1.1 | SEEE1543_RS44925 | -
cysteine synthase | O-Acetyl-L-serine + Hydrogen sulfide → Acetate + L-cysteine + H+ | cytosol | 2.5.1.47 | 882877.3.1137_7.peg or 882877.3.4118_5.peg | -
O-Acetyl-L-homoserine succinate-lyase (adding cysteine) | O-Acetyl-L-homoserine + L-cysteine → Acetate + L-cystathionine + H+ | cytosol | 2.5.1.48 | 882877.3.169.peg | -
O-succinylhomoserine lyase reversible | L-cysteine + O-Succinyl-L-homoserine ⇌ L-cystathionine + H+ + Succinate | cytosol | 4.2.99.9 | SEEE1543_RS24670 | -
O-succinylhomoserine lyase (elimination), reversible | H2O + O-Succinyl-L-homoserine ⇌ 2-Oxobutanoate + H+ + Ammonium + Succinate | cytosol | 4.2.99.9 | SEEE1543_RS24670 | -
5 methyltetrahydropteroyltriglutamate homocysteine S methyltransferase | 5 Methyltetrahydropteroyltri L glutamate + L-homocysteine → L-methionine + Tetrahydropteroyltri L glutamate | cytosol | 2.1.1.14 | 882877.3.3966_18.peg | -
homoserine O-succinyltransferase | L-homoserine + Succinyl-CoA → CoA + O-Succinyl-L-homoserine | cytosol | 2.3.1.46 | 882877.3.3651.peg | -
RE3009C | Phosphoadenosine phosphosulfate + Reduced thioredoxin → 2 H+ + adenosine 3,5-bismonophosphate(4-) + Sulfite + Oxidized thioredoxin | cytosol | - | SEEE1543_RS43830 and unknown gene | -
Serine acetyltransferase (EC 2.3.1.30) | Acetyl-CoA + L-serine → O-Acetyl-L-serine + CoA | cytosol | 2.3.1.30 | 882877.3.3537_1.peg | -
2-keto-4-methylthiobutyrate transamination | 2-keto-4-methylthiobutyrate + L-glutamate → 2-Oxoglutarate + L-methionine | cytosol | 2.6.1.5, 2.6.1.57 | SEEE1543_RS29875 | -
L-Serine Ammonia-Lyase Ec:4.3.1.17 | L-serine → Ammonium + Pyruvate | cytosol | 4.3.1.17 | (SEEE1543_RS31710 or SEEE1543_RS45320 or SEEE1543_RS36355 or SEEE1543_RS43980) and (SEEE1543_RS36355 or SEEE1543_RS45320 or SEEE1543_RS31710 or SEEE1543_RS43980) | -

Subsystem: Methionine and cysteine metabolism